One subsystem of blankName (saracardoso/Metabolic_Models), a genome-scale metabolic model of Homo sapiens: 21 reactions and 29 genes.

- ATP + galactose => ADP + alpha-D-galactose-1-phosphate + H+ in the cytosol. MAR04130 (EC 2.7.1.6), encoded by GALK1 or GALK2. Closed in the default model.
- glucose-1-phosphate + UDP-galactose <=> alpha-D-galactose-1-phosphate + UDP-glucose in the cytosol. MAR04131 (EC 2.7.7.12), encoded by GALT.
- alpha-D-galactose-1-phosphate + H+ + UTP => PPi + UDP-galactose in the cytosol. MAR08767 (EC 2.7.7.12), encoded by GALT.
- UDP-galactose <=> UDP-glucose in the cytosol. MAR04128 (EC 5.1.3.2), encoded by GALE. PMID 191453, 845161.
- galactose-1-phosphate + UDP-glucose => glucose-1-phosphate + UDP-galactose in the cytosol. MAR04132 (EC 2.7.7.12), encoded by GALT. PMID 10993714.
- glucose-1-phosphate + H+ + UTP => PPi + UDP-glucose in the cytosol. MAR03944 (EC 2.7.7.9), encoded by UGP2. PMID 223665, 4433565, 4436332, 6318818, 6320876, 8612650.
- H2O + sucrose => fructose + glucose in the extracellular. MAR04303 (EC 3.2.1.10, 3.2.1.20, 3.2.1.48), encoded by SI or GAA or GANC or MGAM. PMID 12055199.
- 3-keto-beta-D-galactose + glucose <=> 3-ketolactose + H2O in the extracellular. MAR04832 (EC 3.2.1.23), encoded by LCT and GLB1L and GLB1 and TMPPE. PMID 3109378.
- lactose + NAD+ <=> 3-ketolactose + H+ + NADH in the extracellular. MAR04831 (EC 1.1.99.13), no gene assigned.
- ATP + galactose => ADP + galactose-1-phosphate + H+ in the cytosol. MAR04414 (EC 2.7.1.6), encoded by GALK1 or GALK2 or FAM227B. PMID 8908517.
- H2O + lactose => galactose + glucose in the extracellular. MAR04415 (EC 3.2.1.23, 3.2.1.108), encoded by LCT and GLB1L and GLB1 and TMPPE. PMID 6786877.
- galactosylglycerol + H2O => galactose + glycerol in the extracellular. MAR04416 (EC 3.2.1.22, 3.2.1.23), encoded by GLA or GLB1 or RPL36A. PMID 3569296.
- glucose + UDP-galactose => H+ + lactose + UDP in the Golgi apparatus. MAR07674 (EC 2.4.1.22), encoded by B4GALT1 or B4GALT2 or LALBA. Closed in the default model.
- ATP + D-tagatose => ADP + D-tagatose-6-phosphate + H+ in the cytosol. MAR08761 (EC 2.7.1.3), encoded by KHK.
- CDP + H+ + tagatose-1,6-bisphosphate <=> CTP + D-tagatose-6-phosphate in the cytosol. MAR04774 (EC 2.7.1.11), encoded by PFKP or PFKL or PFKM. PMID 131802, 1810251, 193556, 2987258, 6091737.
- D-tagatose-6-phosphate + ITP <=> H+ + IDP + tagatose-1,6-bisphosphate in the cytosol. MAR04775 (EC 2.7.1.11), encoded by PFKP or PFKL or PFKM. PMID 131802, 1810251.
- D-tagatose-6-phosphate <=> DHAP + glyceraldehyde in the cytosol. MAR08762 (EC 4.1.2.13), encoded by ALDOC or ALDOB or ALDOA or LOC112694756.
- D-Tagatose 1-Phosphate <=> DHAP + glyceraldehyde in the cytosol. D-Tagatose 1-Phosphate D-Glyceraldehyde-3-Phosphate-Lyase (EC 4.1.2.13), encoded by ALDOB. PMID 2996495, 6284103, 6298387.
- H2O + lactose => galactose + glucose in the lysosome. MAR08764 (EC 3.2.1.108), encoded by LCT. Closed in the default model.
- galactose + H+ + NADPH <=> galactitol + NADP+ in the cytosol. MAR08766 (EC 1.1.1.21), encoded by AKR1B1 or AKR1B10.
- ATP + D-tagatose => ADP + H+ + D-Tagatose 1-Phosphate in the cytosol. Ketohexokinase (D-Tagatose) (EC 2.7.1.3), encoded by KHK. PMID 2996495, 6284103, 6298387.

Genes: UGP2, GALE, GALK1, GALK2, GALT, SI, GAA, GANC, MGAM, FAM227B, LCT, GLB1L, GLB1, TMPPE, GLA, RPL36A, PFKP, PFKL, PFKM, B4GALT1, B4GALT2, LALBA, KHK, ALDOC, ALDOB, ALDOA, LOC112694756, AKR1B1, AKR1B10

Subsystem: Galactose metabolism